AGORA2 Escherichia coli 180200: Folate metabolism
Organism: Escherichia coli 180200
29 reactions and 38 genes.

- chorismate + L-glutamine -> 4-amino-4-deoxychorismate + L-glutamate in the cytosol. 4-amino-4-deoxychorismate synthase (EC 2.6.1.85), encoded by 1116104.3.2204_22.peg or 1116104.3.3779_21.peg. MetaNetX MNXR30623.
- 4-amino-4-deoxychorismate -> 4-Aminobenzoate + proton + Pyruvate in the cytosol. 4-aminobenzoate synthase (EC 4.1.3.38), encoded by 1116104.3.1454.peg. MetaNetX MNXR467.
- 2-Amino-4-hydroxy-6-hydroxymethyl-7,8-dihydropteridine + 4-Aminobenzoate -> Dihydropteroate + Water in the cytosol. dihydropteroate synthase (EC 2.5.1.15), encoded by (WP_000764731.1 or EC180200_RS19170) or WP_000445231.1. MetaNetX MNXR1587.
- ATP + Dihydropteroate + L-glutamate -> ADP + 7,8-Dihydrofolate + proton + hydrogenphosphate in the cytosol. dihydrofolate synthase (EC 6.3.2.12), encoded by 1116104.3.2685_11_19.peg. MetaNetX MNXR32670.
- 7,8-Dihydrofolate + Nicotinamide adenine dinucleotide phosphate <-> Folate + Nicotinamide adenine dinucleotide phosphate - reduced in the cytosol. dihydrofolate reductase (EC 1.5.1.3), encoded by EC180200_RS10545 or (EC180200_RS02130 or WP_000624375.1 or EC180200_RS26515). MetaNetX MNXR2269.
- 7,8-Dihydrofolate + proton + Nicotinamide adenine dinucleotide phosphate - reduced <-> Nicotinamide adenine dinucleotide phosphate + 5,6,7,8-Tetrahydrofolate in the cytosol. Dihydrofolate Reductase (EC 1.5.1.3), encoded by 1116104.3.362_12.peg or 1116104.3.363_12.peg. Rhea 15012; KEGG R00939; MetaNetX MNXR97401.
- 5-formyltetrahydrofolate(2-) + L-glutamate <-> proton + N-Formyl-L-glutamate + 5,6,7,8-Tetrahydrofolate in the cytosol. 5-Formyltetrahydrofolate:L-glutamate N-formiminotransferase, encoded by WP_000004432.1 or EC180200_RS00300 or EC180200_RS26235.
- ATP + L-glutamate + 5,6,7,8-Tetrahydrofolate -> ADP + proton + hydrogenphosphate + Tetrahydrofolyl-[Glu](2) in the cytosol. TetrahydrofolateL-glutamate gamma-ligase (ADP-forming) (EC 6.3.2.17), encoded by 1116104.3.2685_11_19.peg. MetaNetX MNXR82872.
- 5-Formiminotetrahydrofolate + L-glutamate <-> N-Formimidoyl-L-glutamate + proton + 5,6,7,8-Tetrahydrofolate in the cytosol. Glutamate formiminotransferase (EC 2.1.2.5) @ Glutamate formyltransferase, encoded by WP_000004432.1 or EC180200_RS26235 or EC180200_RS00300. MetaNetX MNXR32839.
- Glycine + Nicotinamide adenine dinucleotide + 5,6,7,8-Tetrahydrofolate -> Carbon dioxide + 5,10-Methylenetetrahydrofolate + Nicotinamide adenine dinucleotide - reduced + Ammonium in the cytosol. Glycine Cleavage System (EC 2.1.2.10), encoded by WP_000173474.1 or EC180200_RS15115 or WP_001028614.1. MetaNetX MNXR83036.
- 5-Methyltetrahydrofolate + Nicotinamide adenine dinucleotide phosphate <-> 2 proton + 5,10-Methylenetetrahydrofolate + Nicotinamide adenine dinucleotide phosphate - reduced in the cytosol. methylenetetrahydrofolate reductase NADPH2 (EC 1.5.1.20), encoded by EC180200_RS23270 or WP_001390865.1. MetaNetX MNXR3645.
- 5,10-Methylenetetrahydrofolate + Nicotinamide adenine dinucleotide phosphate <-> 5,10-Methenyltetrahydrofolate + Nicotinamide adenine dinucleotide phosphate - reduced in the cytosol. Methylenetetrahydrofolate Dehydrogenase (NADP) (EC 1.5.1.5), encoded by EC180200_RS04520 and EC180200_RS04520. Rhea 22815; KEGG R01220; MetaNetX MNXR101749.
- 5-formyltetrahydrofolate(2-) + proton <-> Water + 5,10-Methenyltetrahydrofolate in the cytosol. aminomethyltransferase, encoded by EC180200_RS15115 or WP_000173474.1 or WP_001028614.1. MetaNetX MNXR2272.
- Water + 5,10-Methenyltetrahydrofolate <-> 10-Formyltetrahydrofolate + proton in the cytosol. Methenyltetrahydrofolate Cyclohydrolase (EC 3.5.4.9), encoded by EC180200_RS04520 and EC180200_RS04520. Rhea 23703; KEGG R01655; MetaNetX MNXR101748.
- 10-Formyltetrahydrofolate + ATP + 4 L-glutamate -> 10-formyltetrahydrofolate-[Glu](5) + ADP + 3 Water + proton + hydrogenphosphate in the cytosol. Folylpolyglutamate Synthetase (10Fthf) (EC 6.3.2.17), encoded by EC180200_RS14200 and EC180200_RS14200. MetaNetX MNXR81305.
- 10-Formyltetrahydrofolate + Water -> Formate + proton + 5,6,7,8-Tetrahydrofolate in the cytosol. formyltetrahydrofolate deformylase (EC 3.5.1.10), encoded by EC180200_RS08680 or WP_000555849.1. MetaNetX MNXR2317.
- N2-Formyl-N1-(5-phospho-D-ribosyl)glycinamide + 2 proton + 5,6,7,8-Tetrahydrofolate <-> N1-(5-Phospho-D-ribosyl)glycinamide + Water + 5,10-Methenyltetrahydrofolate in the cytosol. rxn03005, encoded by EC180200_RS15115 or WP_000173474.1 or WP_001028614.1.
- 2-Amino-4-hydroxy-6-hydroxymethyl-7,8-dihydropteridine diphosphate + 4-Aminobenzoate -> Dihydropteroate + Diphosphate in the cytosol. dihydropteroate synthase (EC 2.5.1.15), encoded by 1116104.3.3656.peg. MetaNetX MNXR69004.
- 7,8-dihydroneopterin 3-triphosphate(4-) + 3 Water -> Dihydroneopterin + 2 proton + 3 hydrogenphosphate in the cytosol. alkaline phosphatase (Dihydroneopterin) (EC 3.1.3.1), encoded by EC180200_RS03775 or WP_001351506.1. MetaNetX MNXR603.
- Dihydroneopterin -> 2-Amino-4-hydroxy-6-hydroxymethyl-7,8-dihydropteridine + glycolaldehyde in the cytosol. dihydroneopterin aldolase (EC 4.1.2.25), encoded by 1116104.3.3528_7.peg. MetaNetX MNXR1567.
- 2-Amino-4-hydroxy-6-hydroxymethyl-7,8-dihydropteridine + ATP -> 2-Amino-4-hydroxy-6-hydroxymethyl-7,8-dihydropteridine diphosphate + AMP + proton in the cytosol. 2-amino-4-hydroxy-6-hydroxymethyldihydropteridine diphosphokinase (EC 2.7.6.3), encoded by 1116104.3.460.peg. MetaNetX MNXR55638.
- meso-2,6-Diaminoheptanedioate + Water + Nicotinamide adenine dinucleotide phosphate <-> proton + L-2-Amino-6-oxopimelate + Nicotinamide adenine dinucleotide phosphate - reduced + Ammonium in the cytosol. Meso-diaminopimelate D-dehydrogenase (EC 1.4.1.16), encoded by 1116104.3.3202.peg. MetaNetX MNXR93769.
- 7,8-dihydroneopterin 3-triphosphate(4-) + Water -> Dihydroneopterin monophosphate + proton + Diphosphate in the cytosol. Dihydroneopterin triphosphate pyrophosphatase (EC 3.6.1.-), no gene assigned. MetaNetX MNXR1717.
- Dihydroneopterin monophosphate + Water -> Dihydroneopterin + hydrogenphosphate in the cytosol. Dihydroneopterin monophosphate dephosphorylase (EC 3.6.1.-), no gene assigned. MetaNetX MNXR1716.
- 5-formyltetrahydrofolate(2-) + ATP -> ADP + 5,10-Methenyltetrahydrofolate + hydrogenphosphate in the cytosol. 5-Formethyltetrahydrofolate Cyclo-Ligase (EC 6.3.3.2), encoded by WP_001388877.1 or WP_000192748.1 or EC180200_RS17215 or EC180200_RS00350. Rhea 10491; KEGG R02301; MetaNetX MNXR99668.
- GTP + Water -> Formamidopyrimidine nucleoside triphosphate in the cytosol. GTP 7, 8-8, 9-Dihydrolase (EC 3.5.4.16), encoded by EC180200_RS13415 or (EC180200_RS21690 or WP_001065695.1). MetaNetX MNXR2834.
- Formamidopyrimidine nucleoside triphosphate + Water -> 2,5-Diaminopyrimidine nucleoside triphosphate + Formate + proton in the cytosol. Formamidopyrimidine Nucleoside Triphosphate 7, 8-8, 9-Dihydrolase (EC 3.5.4.16), encoded by EC180200_RS13415 or (EC180200_RS21690 or WP_001065695.1). MetaNetX MNXR85297.
- 2,5-Diaminopyrimidine nucleoside triphosphate -> 2,5-Diamino-6-(5-triphosphoryl-3,4-trihydroxy-2-oxopentyl)- amino-4-oxopyrimidine in the cytosol. GTP 7, 8-8, 9-Dihydrolase (EC 3.5.4.16), encoded by EC180200_RS13415 or (WP_001065695.1 or EC180200_RS21690). MetaNetX MNXR74388.
- 7,8-dihydroneopterin 3-triphosphate(4-) + Water -> 2,5-Diamino-6-(5-triphosphoryl-3,4-trihydroxy-2-oxopentyl)- amino-4-oxopyrimidine in the cytosol. 2-Amino-4-Hydroxy-6- (Erythro-1, 2, 3-Trihydroxypropyl) Dihydropteridine Triphosphate 7, 8-8, 9-Dihydrolase (EC 3.5.4.16), encoded by EC180200_RS13415 or (EC180200_RS21690 or WP_001065695.1). MetaNetX MNXR74304.